MetaCyc:photorespiration III in an organism or community that the file does not name
Subsystem of Model Exported from COBRA Toolbox (emilpaulitz/PCM), a genome-scale metabolic model of an organism or community that the file does not name. It holds 6 reactions and 6 genes.

1. D-glycerate:NAD+ 2-oxidoreductase (R01388), EC 1.1.1.26, 1.1.1.29, 1.1.1.81
   NADH + Hydroxypyruvate + 0.447201 prot_standard => Glycerate + NAD+  (chloroplast)
   Rhea 17905, 17906; KEGG R01388; MetaNetX MNXR100325
   Note: Imported from aragem model, gpr from Uniprot

2. GCEA kinase (GCEAK_h), EC 2.7.1.31
   Adenosine 5-triphosphate + Glycerate + 0.334758 prot_G00182 => Adenosine 5-diphosphate + H+, proton + 3-Phosphoglycerate  (chloroplast)
   Genes: ATN13_1G72570
   Rhea 23516, 23517; KEGG R01514; MetaNetX MNXR100328

3. RuBisCO (RBO_h_EXP_1), EC 4.1.1.39
   O2, oxygen + Ribulose 1,5-bisphosphate + 3 rubisco carboxylation/oxygenation constraint + 1.14905 prot_G00254 + 3.0458 prot_G01606 => 2 H+, proton + 3-Phosphoglycerate + 2-Phosphoglycolate  (chloroplast)
   Genes: ATN13_CG10310 and ATN13_1G60070
   Rhea 36631, 36632; KEGG R03140; MetaNetX MNXR191183

4. 2-phosphoglycolate phosphohydrolase (R01334), EC 3.1.3.18
   H2O, water + 2-Phosphoglycolate + 0.0315868 prot_G01360 => Orthophosphate + Glycolate  (chloroplast)
   Genes: ATN13_5G37000
   Rhea 14369, 14370; KEGG R01334; MetaNetX MNXR102543

5. RuBisCO (RBO_h_EXP_2), EC 4.1.1.39
   O2, oxygen + Ribulose 1,5-bisphosphate + 3 rubisco carboxylation/oxygenation constraint + 1.15244 prot_G01301 + 3.0458 prot_G01606 => 2 H+, proton + 3-Phosphoglycerate + 2-Phosphoglycolate  (chloroplast)
   Genes: ATN13_CG10310 and ATN13_5G38350
   Rhea 36631, 36632; KEGG R03140; MetaNetX MNXR191183

6. RuBisCO (RBO_h_EXP_3), EC 4.1.1.39
   O2, oxygen + Ribulose 1,5-bisphosphate + 3 rubisco carboxylation/oxygenation constraint + 1.15257 prot_G01519 + 3.0458 prot_G01606 => 2 H+, proton + 3-Phosphoglycerate + 2-Phosphoglycolate  (chloroplast)
   Genes: ATN13_CG10310 and ATN13_5G38360
   Rhea 36631, 36632; KEGG R03140; MetaNetX MNXR191183